# Biosynthesis of amino acids - Nocardia brasiliensis
KEGG pathway nbr01230
Organism: Nocardia brasiliensis (Prokaryotes > Bacteria > Actinomycetota > Nocardia)
Genes are placed on KEGG's reference pathway by orthology. The organism may not use every step.
Class: Pathway map

Valine/isoleucine biosynthesis, pyruvate => valine / 2-oxobutanoate => isoleucine (module M00019, complete in this genome)
Step 1: Pyruvate => (S)-2-Acetolactate. (S)-2-Acetolactate + CO2 <=> 2 Pyruvate (R00226, EC 2.2.1.6). Catalysed by acetolactate synthase I/II/III large subunit: O3I_014275, O3I_017165, O3I_031915, O3I_041035; acetolactate synthase I/III small subunit: ilvH (O3I_031910).
Step 2: (S)-2-Acetolactate <=> 3-Hydroxy-3-methyl-2-oxobutanoic acid (R05071, EC 1.1.1.86). Catalysed by ketol-acid reductoisomerase: O3I_031905.
Step 3: 3-Hydroxy-3-methyl-2-oxobutanoic acid => (R)-2,3-Dihydroxy-3-methylbutanoate. (R)-2,3-Dihydroxy-3-methylbutanoate + NADP+ <=> 3-Hydroxy-3-methyl-2-oxobutanoic acid + NADPH + H+ (R04440, EC 1.1.1.86). Catalysed by ketol-acid reductoisomerase: O3I_031905.
  Alternative to steps 2-3: (S)-2-Acetolactate => (R)-2,3-Dihydroxy-3-methylbutanoate. (R)-2,3-Dihydroxy-3-methylbutanoate + NADP+ <=> (S)-2-Acetolactate + NADPH + H+ (R04439, EC 1.1.1.86). Catalysed by ketol-acid reductoisomerase: O3I_031905.
Step 4: (R)-2,3-Dihydroxy-3-methylbutanoate => 3-Methyl-2-oxobutanoic acid. (R)-2,3-Dihydroxy-3-methylbutanoate <=> 3-Methyl-2-oxobutanoic acid + H2O (R04441, EC 4.2.1.9). Catalysed by dihydroxy-acid dehydratase: O3I_014440, O3I_031925.
Step 5: 3-Methyl-2-oxobutanoic acid <=> L-Valine. L-Valine + 2-Oxoglutarate <=> 3-Methyl-2-oxobutanoic acid + L-Glutamate (R01214, EC 2.6.1.42). Catalysed by branched-chain amino acid aminotransferase: O3I_011340.
Step 6: New starting compound: 2-Oxobutanoate => (S)-2-Aceto-2-hydroxybutanoate. Pyruvate + 2-Oxobutanoate <=> (S)-2-Aceto-2-hydroxybutanoate + CO2 (R08648, EC 2.2.1.6). Catalysed by acetolactate synthase I/II/III large subunit: O3I_014275, O3I_017165, O3I_031915, O3I_041035; acetolactate synthase I/III small subunit: ilvH.
Step 7: (S)-2-Aceto-2-hydroxybutanoate <=> (R)-3-Hydroxy-3-methyl-2-oxopentanoate (R05069, EC 1.1.1.86). Catalysed by ketol-acid reductoisomerase: O3I_031905.
Step 8: (R)-3-Hydroxy-3-methyl-2-oxopentanoate => (R)-2,3-Dihydroxy-3-methylpentanoate. (R)-2,3-Dihydroxy-3-methylpentanoate + NADP+ <=> (R)-3-Hydroxy-3-methyl-2-oxopentanoate + NADPH + H+ (R05068, EC 1.1.1.86). Catalysed by ketol-acid reductoisomerase: O3I_031905.
Step 9: (R)-2,3-Dihydroxy-3-methylpentanoate => (S)-3-Methyl-2-oxopentanoic acid. (R)-2,3-Dihydroxy-3-methylpentanoate <=> (S)-3-Methyl-2-oxopentanoic acid + H2O (R05070, EC 4.2.1.9). Catalysed by dihydroxy-acid dehydratase: O3I_014440, O3I_031925.
Step 10: (S)-3-Methyl-2-oxopentanoic acid <=> L-Isoleucine. L-Isoleucine + 2-Oxoglutarate <=> (S)-3-Methyl-2-oxopentanoic acid + L-Glutamate (R02199, EC 2.6.1.42). Catalysed by branched-chain amino acid aminotransferase: O3I_011340.

Lysine biosynthesis, succinyl-DAP pathway, aspartate => lysine (module M00016, complete in this genome)
Step 1: L-Aspartate => 4-Phospho-L-aspartate. ATP + L-Aspartate <=> ADP + 4-Phospho-L-aspartate (R00480, EC 2.7.2.4). Catalysed by aspartate kinase: O3I_001615.
Step 2: 4-Phospho-L-aspartate => L-Aspartate 4-semialdehyde. L-Aspartate 4-semialdehyde + Orthophosphate + NADP+ <=> 4-Phospho-L-aspartate + NADPH + H+ (R02291, EC 1.2.1.11). Catalysed by aspartate-semialdehyde dehydrogenase: O3I_001620.
Step 3: L-Aspartate 4-semialdehyde => (2S,4S)-4-Hydroxy-2,3,4,5-tetrahydrodipicolinate. L-Aspartate 4-semialdehyde + Pyruvate <=> (2S,4S)-4-Hydroxy-2,3,4,5-tetrahydrodipicolinate + H2O (R10147, EC 4.3.3.7). Catalysed by 4-hydroxy-tetrahydrodipicolinate synthase: O3I_016100, O3I_030280.
Step 4: (2S,4S)-4-Hydroxy-2,3,4,5-tetrahydrodipicolinate => 2,3,4,5-Tetrahydrodipicolinate. 2,3,4,5-Tetrahydrodipicolinate + NAD+ + H2O <=> (2S,4S)-4-Hydroxy-2,3,4,5-tetrahydrodipicolinate + NADH + H+ (R04198, EC 1.17.1.8). Catalysed by 4-hydroxy-tetrahydrodipicolinate reductase: O3I_030320. Alternatively: 2,3,4,5-Tetrahydrodipicolinate + NADP+ + H2O <=> (2S,4S)-4-Hydroxy-2,3,4,5-tetrahydrodipicolinate + NADPH + H+ (R04199, EC 1.17.1.8). Catalysed by 4-hydroxy-tetrahydrodipicolinate reductase: O3I_030320.
Step 5: 2,3,4,5-Tetrahydrodipicolinate => N-Succinyl-2-L-amino-6-oxoheptanedioate. Succinyl-CoA + 2,3,4,5-Tetrahydrodipicolinate + H2O <=> CoA + N-Succinyl-2-L-amino-6-oxoheptanedioate (R04365, EC 2.3.1.117). Catalysed by 2,3,4,5-tetrahydropyridine-2,6-dicarboxylate N-succinyltransferase: O3I_035865.
Step 6: N-Succinyl-2-L-amino-6-oxoheptanedioate => N-Succinyl-LL-2,6-diaminoheptanedioate. N-Succinyl-LL-2,6-diaminoheptanedioate + 2-Oxoglutarate <=> N-Succinyl-2-L-amino-6-oxoheptanedioate + L-Glutamate (R04475, EC 2.6.1.17). Catalysed by acetylornithine/N-succinyldiaminopimelate aminotransferase: argD (O3I_013530); N-succinyldiaminopimelate aminotransferase: O3I_003535, O3I_010755.
Step 7: N-Succinyl-LL-2,6-diaminoheptanedioate => LL-2,6-Diaminoheptanedioate. N-Succinyl-LL-2,6-diaminoheptanedioate + H2O <=> Succinate + LL-2,6-Diaminoheptanedioate (R02734, EC 3.5.1.18). Catalysed by succinyl-diaminopimelate desuccinylase: O3I_021370, O3I_035860.
Step 8: LL-2,6-Diaminoheptanedioate <=> meso-2,6-Diaminoheptanedioate (R02735, EC 5.1.1.7). Catalysed by diaminopimelate epimerase: dapF (O3I_029935).
Step 9: meso-2,6-Diaminoheptanedioate => L-Lysine. meso-2,6-Diaminoheptanedioate <=> L-Lysine + CO2 (R00451, EC 4.1.1.20). Catalysed by diaminopimelate decarboxylase: O3I_006185, O3I_008045, O3I_008050, O3I_012915, O3I_019895, O3I_036900.

Methionine biosynthesis, aspartate => homoserine => methionine (module M00017, complete in this genome)
Step 1: L-Aspartate => 4-Phospho-L-aspartate. Reaction R00480 (O3I_001615), as in step 1 of module M00016.
Step 2: 4-Phospho-L-aspartate => L-Aspartate 4-semialdehyde. Reaction R02291 (O3I_001620), as in step 2 of module M00016.
Step 3: L-Aspartate 4-semialdehyde => L-Homoserine. L-Homoserine + NAD+ <=> L-Aspartate 4-semialdehyde + NADH + H+ (R01773, EC 1.1.1.3). Catalysed by homoserine dehydrogenase: O3I_006190. Alternatively: L-Homoserine + NADP+ <=> L-Aspartate 4-semialdehyde + NADPH + H+ (R01775, EC 1.1.1.3). Catalysed by homoserine dehydrogenase: O3I_006190.
Step 4: L-Homoserine => O-Succinyl-L-homoserine. Succinyl-CoA + L-Homoserine <=> CoA + O-Succinyl-L-homoserine (R01777, EC 2.3.1.46). Catalysed by homoserine O-acetyltransferase/O-succinyltransferase: metX (O3I_005190).
Step 5: O-Succinyl-L-homoserine => L-Cystathionine. O-Succinyl-L-homoserine + L-Cysteine <=> L-Cystathionine + Succinate (R03260, EC 2.5.1.48). Catalysed by cystathionine gamma-synthase: O3I_036460.
Step 6: From the product of step 3: L-Homoserine => O-Phospho-L-homoserine. ATP + L-Homoserine <=> ADP + O-Phospho-L-homoserine (R01771, EC 2.7.1.39). Catalysed by homoserine kinase: O3I_006200.
Step 7: O-Phospho-L-homoserine => L-Cystathionine. Reaction R13363. No gene is listed for this step.
Step 8: L-Cystathionine => L-Homocysteine. L-Cystathionine + H2O <=> L-Homocysteine + Ammonia + Pyruvate (R01286, EC 4.4.1.13). Catalysed by cysteine-S-conjugate beta-lyase: O3I_021100.
Step 9: L-Homocysteine => L-Methionine. 5-Methyltetrahydropteroyltri-L-glutamate + L-Homocysteine <=> Tetrahydropteroyltri-L-glutamate + L-Methionine (R04405, EC 2.1.1.14). Catalysed by 5-methyltetrahydropteroyltriglutamate--homocysteine methyltransferase: O3I_031565, O3I_039160.

Histidine biosynthesis, PRPP => histidine (module M00026, complete in this genome)
Step 1: 5-Phospho-alpha-D-ribose 1-diphosphate => 1-(5-Phospho-D-ribosyl)-ATP. 1-(5-Phospho-D-ribosyl)-ATP + Diphosphate <=> ATP + 5-Phospho-alpha-D-ribose 1-diphosphate (R01071, EC 2.4.2.17). Catalysed by ATP phosphoribosyltransferase: hisG (O3I_027040).
Step 2: 1-(5-Phospho-D-ribosyl)-ATP => Phosphoribosyl-AMP. 1-(5-Phospho-D-ribosyl)-ATP + H2O <=> Phosphoribosyl-AMP + Diphosphate (R04035, EC 3.6.1.31). Catalysed by phosphoribosyl-ATP pyrophosphohydrolase: hisE (O3I_027045).
Step 3: Phosphoribosyl-AMP => 5-(5-Phospho-D-ribosylaminoformimino)-1-(5-phosphoribosyl)-imidazole-4-carboxamide. Phosphoribosyl-AMP + H2O <=> 5-(5-Phospho-D-ribosylaminoformimino)-1-(5-phosphoribosyl)-imidazole-4-carboxamide (R04037, EC 3.5.4.19). Catalysed by phosphoribosyl-AMP cyclohydrolase: hisI (O3I_012375).
Step 4: 5-(5-Phospho-D-ribosylaminoformimino)-1-(5-phosphoribosyl)-imidazole-4-carboxamide => N-(5'-Phospho-D-1'-ribulosylformimino)-5-amino-1-(5''-phospho-D-ribosyl)-4-imidazolecarboxamide. Reaction R04640. No gene is listed for this step.
Step 5: N-(5'-Phospho-D-1'-ribulosylformimino)-5-amino-1-(5''-phospho-D-ribosyl)-4-imidazolecarboxamide => D-erythro-1-(Imidazol-4-yl)glycerol 3-phosphate. N-(5'-Phospho-D-1'-ribulosylformimino)-5-amino-1-(5''-phospho-D-ribosyl)-4-imidazolecarboxamide + L-Glutamine <=> D-erythro-1-(Imidazol-4-yl)glycerol 3-phosphate + 1-(5'-Phosphoribosyl)-5-amino-4-imidazolecarboxamide + L-Glutamate (R04558, EC 4.3.2.10). Catalysed by imidazole glycerol-phosphate synthase subunit HisF: O3I_012355; imidazole glycerol-phosphate synthase subunit HisH: hisH (O3I_012330).
Step 6: D-erythro-1-(Imidazol-4-yl)glycerol 3-phosphate => 3-(Imidazol-4-yl)-2-oxopropyl phosphate. D-erythro-1-(Imidazol-4-yl)glycerol 3-phosphate <=> 3-(Imidazol-4-yl)-2-oxopropyl phosphate + H2O (R03457, EC 4.2.1.19). Catalysed by imidazoleglycerol-phosphate dehydratase: hisB (O3I_012325).
Step 7: 3-(Imidazol-4-yl)-2-oxopropyl phosphate => L-Histidinol phosphate. L-Histidinol phosphate + 2-Oxoglutarate <=> 3-(Imidazol-4-yl)-2-oxopropyl phosphate + L-Glutamate (R03243, EC 2.6.1.9). Catalysed by histidinol-phosphate aminotransferase: O3I_000975, O3I_011000, O3I_012320, O3I_017180, O3I_023635, O3I_023665, O3I_023875, O3I_041050.
Step 8: L-Histidinol phosphate => L-Histidinol. L-Histidinol phosphate + H2O <=> L-Histidinol + Orthophosphate (R03013, EC 3.1.3.15). Catalysed by histidinol-phosphatase: O3I_023630, O3I_034155.
Step 9: L-Histidinol => L-Histidinal. L-Histidinol + NAD+ <=> L-Histidinal + NADH + H+ (R03012, EC 1.1.1.23). Catalysed by histidinol dehydrogenase: hisD (O3I_012315).
Step 10: L-Histidinal => L-Histidine. L-Histidinal + H2O + NAD+ <=> L-Histidine + NADH + H+ (R01163, EC 1.1.1.23). Catalysed by histidinol dehydrogenase: hisD.

Ornithine biosynthesis, glutamate => ornithine (module M00028, complete in this genome)
Step 1: L-Glutamate => N-Acetyl-L-glutamate. Acetyl-CoA + L-Glutamate <=> CoA + N-Acetyl-L-glutamate (R00259, EC 2.3.1.1). Catalysed by amino-acid N-acetyltransferase: O3I_030155; glutamate N-acetyltransferase / amino-acid N-acetyltransferase: argJ (O3I_013515); N-acetylglutamate synthase: O3I_039715.
Step 2: N-Acetyl-L-glutamate => N-Acetyl-L-glutamate 5-phosphate. ATP + N-Acetyl-L-glutamate <=> ADP + N-Acetyl-L-glutamate 5-phosphate (R02649, EC 2.7.2.8). Catalysed by acetylglutamate kinase: O3I_013525.
Step 3: N-Acetyl-L-glutamate 5-phosphate => N-Acetyl-L-glutamate 5-semialdehyde. N-Acetyl-L-glutamate 5-semialdehyde + Orthophosphate + NADP+ <=> N-Acetyl-L-glutamate 5-phosphate + NADPH + H+ (R03443, EC 1.2.1.38). Catalysed by N-acetyl-gamma-glutamyl-phosphate reductase: argC (O3I_013510).
Step 4: N-Acetyl-L-glutamate 5-semialdehyde => N-Acetylornithine. N-Acetylornithine + 2-Oxoglutarate <=> N-Acetyl-L-glutamate 5-semialdehyde + L-Glutamate (R02283, EC 2.6.1.11). Catalysed by acetylornithine/N-succinyldiaminopimelate aminotransferase: argD.
Step 5: N-Acetylornithine => L-Ornithine. N-Acetylornithine + H2O <=> Acetate + L-Ornithine (R00669, EC 3.5.1.16). Catalysed by acetylornithine deacetylase: O3I_039215. Alternatively: N-Acetylornithine + L-Glutamate <=> L-Ornithine + N-Acetyl-L-glutamate (R02282, EC 2.3.1.35). Catalysed by glutamate N-acetyltransferase / amino-acid N-acetyltransferase: argJ.

Glycolysis, core module involving three-carbon compounds (module M00002, complete in this genome)
Step 1: Glycerone phosphate <=> D-Glyceraldehyde 3-phosphate. D-Glyceraldehyde 3-phosphate <=> Glycerone phosphate (R01015, EC 5.3.1.1). Catalysed by triosephosphate isomerase (TIM): tpiA (O3I_028050).
Step 2: D-Glyceraldehyde 3-phosphate <=> 3-Phospho-D-glyceroyl phosphate. D-Glyceraldehyde 3-phosphate + Orthophosphate + NAD+ <=> 3-Phospho-D-glyceroyl phosphate + NADH + H+ (R01061, EC 1.2.1.12). Catalysed by glyceraldehyde 3-phosphate dehydrogenase (phosphorylating): O3I_028060.
Step 3: 3-Phospho-D-glyceroyl phosphate <=> 3-Phospho-D-glycerate. ATP + 3-Phospho-D-glycerate <=> ADP + 3-Phospho-D-glyceroyl phosphate (R01512, EC 2.7.2.3). Catalysed by phosphoglycerate kinase: pgk (O3I_028055).
Step 4: 3-Phospho-D-glycerate <=> 2-Phospho-D-glycerate. 2-Phospho-D-glycerate <=> 3-Phospho-D-glycerate (R01518, EC 5.4.2.11). Catalysed by 2,3-bisphosphoglycerate-dependent phosphoglycerate mutase: gpmA (O3I_038950); 2,3-bisphosphoglycerate-dependent phosphoglycerate mutase: O3I_000285, O3I_035570.
Step 5: 2-Phospho-D-glycerate <=> Phosphoenolpyruvate. 2-Phospho-D-glycerate <=> Phosphoenolpyruvate + H2O (R00658, EC 4.2.1.11). Catalysed by enolase 1/2/3: eno (O3I_036860).
Step 6: Phosphoenolpyruvate => Pyruvate. ATP + Pyruvate <=> ADP + Phosphoenolpyruvate (R00200, EC 2.7.1.40). Catalysed by pyruvate kinase: O3I_012450.

Pentose phosphate pathway, non-oxidative phase, fructose-6P => ribose-5P (module M00007, complete in this genome)
Step 1: D-Fructose 6-phosphate + D-Glyceraldehyde 3-phosphate <=> D-Erythrose 4-phosphate + D-Xylulose 5-phosphate (R01067, EC 2.2.1.1). Catalysed by transketolase: O3I_027915.
Step 2: D-Erythrose 4-phosphate + D-Fructose 6-phosphate <=> Sedoheptulose 7-phosphate + D-Glyceraldehyde 3-phosphate. Sedoheptulose 7-phosphate + D-Glyceraldehyde 3-phosphate <=> D-Erythrose 4-phosphate + D-Fructose 6-phosphate (R08575, EC 2.2.1.2). Catalysed by transaldolase: O3I_027920.
Step 3: Sedoheptulose 7-phosphate + D-Glyceraldehyde 3-phosphate <=> D-Ribose 5-phosphate + D-Xylulose 5-phosphate (R01641, EC 2.2.1.1). Catalysed by transketolase: O3I_027915.
Step 4: D-Xylulose 5-phosphate <=> D-Ribulose 5-phosphate. D-Ribulose 5-phosphate <=> D-Xylulose 5-phosphate (R01529, EC 5.1.3.1). Catalysed by ribulose-phosphate 3-epimerase: O3I_028125.
Step 5: D-Ribulose 5-phosphate <=> D-Ribose 5-phosphate. Reaction R01056. No gene is listed for this step.

Serine biosynthesis, glycerate-3P => serine (module M00020, complete in this genome)
Step 1: 3-Phospho-D-glycerate <=> 3-Phosphonooxypyruvate. 3-Phospho-D-glycerate + NAD+ <=> 3-Phosphonooxypyruvate + NADH + H+ (R01513, EC 1.1.1.95). Catalysed by D-3-phosphoglycerate dehydrogenase / 2-oxoglutarate reductase: O3I_021390, O3I_031755.
Step 2: 3-Phosphonooxypyruvate <=> O-Phospho-L-serine. O-Phospho-L-serine + 2-Oxoglutarate <=> 3-Phosphonooxypyruvate + L-Glutamate (R04173, EC 2.6.1.52). Catalysed by phosphoserine aminotransferase: O3I_003680.
Step 3: O-Phospho-L-serine => L-Serine. O-Phospho-L-serine + H2O <=> L-Serine + Orthophosphate (R00582, EC 3.1.3.3). Catalysed by phosphoserine phosphatase: O3I_032180.

Citrate cycle, first carbon oxidation, oxaloacetate => 2-oxoglutarate (module M00010, complete in this genome)
Step 1: Oxaloacetate + Acetyl-CoA => Citrate. Citrate + CoA <=> Acetyl-CoA + H2O + Oxaloacetate (R00351, EC 2.3.3.1, 2.3.3.5). Catalysed by citrate synthase: O3I_003695, gltA (O3I_003710), O3I_020485, O3I_020490, O3I_033370.
Step 2: Citrate => Isocitrate. Citrate <=> cis-Aconitate + H2O (R01325, EC 4.2.1.3). Catalysed by aconitate hydratase: O3I_027580. Then: Isocitrate <=> cis-Aconitate + H2O (R01900, EC 4.2.1.3). Catalysed by aconitate hydratase: O3I_027580. Alternatively: Citrate <=> Isocitrate (R01324, EC 4.2.1.3). Catalysed by aconitate hydratase: O3I_027580.
Step 3: Isocitrate => 2-Oxoglutarate. Isocitrate + NADP+ <=> Oxalosuccinate + NADPH + H+ (R01899, EC 1.1.1.42). Catalysed by isocitrate dehydrogenase: O3I_005215. Then: Oxalosuccinate <=> 2-Oxoglutarate + CO2 (R00268, EC 1.1.1.42). Catalysed by isocitrate dehydrogenase: O3I_005215. Alternatively: Isocitrate + NADP+ <=> 2-Oxoglutarate + CO2 + NADPH + H+ (R00267, EC 1.1.1.42). Catalysed by isocitrate dehydrogenase: O3I_005215.

Proline biosynthesis, glutamate => proline (module M00015, complete in this genome)
Step 1: L-Glutamate => L-Glutamyl 5-phosphate. ATP + L-Glutamate <=> ADP + L-Glutamyl 5-phosphate (R00239, EC 2.7.2.11). Catalysed by glutamate 5-kinase: O3I_009050.
Step 2: L-Glutamyl 5-phosphate => L-Glutamate 5-semialdehyde. L-Glutamate 5-semialdehyde + Orthophosphate + NADP+ <=> L-Glutamyl 5-phosphate + NADPH + H+ (R03313, EC 1.2.1.41). Catalysed by glutamate-5-semialdehyde dehydrogenase: proA (O3I_009245).
Step 3: L-Glutamate 5-semialdehyde => (S)-1-Pyrroline-5-carboxylate. L-Glutamate 5-semialdehyde <=> (S)-1-Pyrroline-5-carboxylate + H2O (R03314). Non-enzymatic.
Step 4: (S)-1-Pyrroline-5-carboxylate => L-Proline. L-Proline + NADP+ <=> (S)-1-Pyrroline-5-carboxylate + NADPH + H+ (R01251, EC 1.5.1.2). Catalysed by pyrroline-5-carboxylate reductase: O3I_038885.

Arginine biosynthesis, ornithine => arginine (module M00844, complete in this genome)
Step 1: Carbamoyl phosphate + L-Ornithine => L-Citrulline. Carbamoyl phosphate + L-Ornithine <=> Orthophosphate + L-Citrulline (R01398, EC 2.1.3.3). Catalysed by ornithine carbamoyltransferase: O3I_013535.
Step 2: L-Citrulline + L-Aspartate => N-(L-Arginino)succinate. ATP + L-Citrulline + L-Aspartate <=> AMP + Diphosphate + N-(L-Arginino)succinate (R01954, EC 6.3.4.5). Catalysed by argininosuccinate synthase: O3I_013545.
Step 3: N-(L-Arginino)succinate => L-Arginine + Fumarate. N-(L-Arginino)succinate <=> Fumarate + L-Arginine (R01086, EC 4.3.2.1). Catalysed by argininosuccinate lyase: O3I_013555.

Shikimate pathway, phosphoenolpyruvate + erythrose-4P => chorismate (module M00022, partly present)
Step 1: Phosphoenolpyruvate + D-Erythrose 4-phosphate => 2-Dehydro-3-deoxy-D-arabino-heptonate 7-phosphate. Phosphoenolpyruvate + D-Erythrose 4-phosphate + H2O <=> 2-Dehydro-3-deoxy-D-arabino-heptonate 7-phosphate + Orthophosphate (R01826, EC 2.5.1.54). Catalysed by 3-deoxy-7-phosphoheptulonate synthase: O3I_003510, O3I_007900, O3I_011520, O3I_033225.
Step 2: 2-Dehydro-3-deoxy-D-arabino-heptonate 7-phosphate => 3-Dehydroquinate. 2-Dehydro-3-deoxy-D-arabino-heptonate 7-phosphate <=> 3-Dehydroquinate + Orthophosphate (R03083, EC 4.2.3.4). Catalysed by 3-dehydroquinate synthase: aroB (O3I_028395); shikimate kinase / 3-dehydroquinate synthase: O3I_028390.
Step 3: 3-Dehydroquinate => 3-Dehydroshikimate. 3-Dehydroquinate <=> 3-Dehydroshikimate + H2O (R03084, EC 4.2.1.10). Catalysed by 3-dehydroquinate dehydratase II: O3I_040900.
Step 4: 3-Dehydroshikimate => Shikimate. Reaction R02413. No gene is listed for this step.
Step 5: Shikimate => Shikimate 3-phosphate. ATP + Shikimate <=> ADP + Shikimate 3-phosphate (R02412, EC 2.7.1.71). Catalysed by shikimate kinase / 3-dehydroquinate synthase: O3I_028390.
Step 6: Shikimate 3-phosphate => 5-O-(1-Carboxyvinyl)-3-phosphoshikimate. Phosphoenolpyruvate + Shikimate 3-phosphate <=> Orthophosphate + 5-O-(1-Carboxyvinyl)-3-phosphoshikimate (R03460, EC 2.5.1.19). Catalysed by 3-phosphoshikimate 1-carboxyvinyltransferase: O3I_034985.
Step 7: 5-O-(1-Carboxyvinyl)-3-phosphoshikimate => Chorismate. 5-O-(1-Carboxyvinyl)-3-phosphoshikimate <=> Chorismate + Orthophosphate (R01714, EC 4.2.3.5). Catalysed by chorismate synthase: O3I_028385.

Phenylalanine biosynthesis, chorismate => phenylpyruvate => phenylalanine (module M00024, partly present)
Step 1: Chorismate <=> Prephenate (R01715, EC 5.4.99.5). Catalysed by chorismate mutase: O3I_000260, O3I_037710.
Step 2: Prephenate => Phenylpyruvate. Prephenate <=> Phenylpyruvate + H2O + CO2 (R01373, EC 4.2.1.51, 4.2.1.91). Catalysed by cyclohexadienyl dehydratase: O3I_027885; prephenate dehydratase: O3I_000465.
Step 3: Phenylpyruvate => L-Phenylalanine. L-Phenylalanine + 2-Oxoglutarate <=> Phenylpyruvate + L-Glutamate (R00694, EC 2.6.1.1, 2.6.1.9). Catalysed by aspartate aminotransferase: O3I_023645, O3I_034065; histidinol-phosphate aminotransferase: O3I_000975, O3I_011000, O3I_012320, O3I_017180, O3I_023635, O3I_023665, O3I_023875, O3I_041050.

Tyrosine biosynthesis, chorismate => HPP => tyrosine (module M00025, partly present)
Step 1: Chorismate => Prephenate. Reaction R01715 (O3I_000260, O3I_037710), as in step 1 of module M00024.
Step 2: Prephenate => 3-(4-Hydroxyphenyl)pyruvate. Prephenate + NAD+ <=> 3-(4-Hydroxyphenyl)pyruvate + CO2 + NADH + H+ (R01728, EC 1.3.1.12). Catalysed by prephenate dehydrogenase: O3I_001060.
Step 3: 3-(4-Hydroxyphenyl)pyruvate => L-Tyrosine. L-Tyrosine + 2-Oxoglutarate <=> 3-(4-Hydroxyphenyl)pyruvate + L-Glutamate (R00734, EC 2.6.1.1, 2.6.1.9). Catalysed by aspartate aminotransferase: O3I_023645, O3I_034065; histidinol-phosphate aminotransferase: O3I_000975, O3I_011000, O3I_012320, O3I_017180, O3I_023635, O3I_023665, O3I_023875, O3I_041050.

Isoleucine biosynthesis, pyruvate => 2-oxobutanoate (module M00535, partly present)
Step 1: Pyruvate => (R)-2-Methylmalate. Reaction R07399. No gene is listed for this step.
Step 2: (R)-2-Methylmalate => 2-Methylmaleate. (R)-2-Methylmalate <=> 2-Methylmaleate + H2O (R03896, EC 4.2.1.35). Catalysed by 3-isopropylmalate/(R)-2-methylmalate dehydratase large subunit: O3I_010770, O3I_031705; 3-isopropylmalate/(R)-2-methylmalate dehydratase small subunit: leuD (O3I_010765), leuD (O3I_031700).
Step 3: 2-Methylmaleate => D-erythro-3-Methylmalate. 2-Methylmaleate + H2O <=> D-erythro-3-Methylmalate (R03898, EC 4.2.1.35). Catalysed by 3-isopropylmalate/(R)-2-methylmalate dehydratase large subunit: O3I_010770, O3I_031705; 3-isopropylmalate/(R)-2-methylmalate dehydratase small subunit: leuD.
Step 4: D-erythro-3-Methylmalate => 2-Oxobutanoate. 2-Oxobutanoate + CO2 + NADH + H+ <=> D-erythro-3-Methylmalate + NAD+ (R00994, EC 1.1.1.85). Catalysed by 3-isopropylmalate dehydrogenase: O3I_010760, O3I_012795, O3I_031750.

Formaldehyde assimilation, ribulose monophosphate pathway (module M00345, partly present)
Step 1: D-Ribulose 5-phosphate + Formaldehyde <=> D-arabino-Hex-3-ulose 6-phosphate. Reaction R05338. No gene is listed for this step.
Step 2: D-arabino-Hex-3-ulose 6-phosphate <=> D-Fructose 6-phosphate. Reaction R05339. No gene is listed for this step.
Step 3: D-Fructose 6-phosphate <=> D-Fructose 1,6-bisphosphate. ATP + D-Fructose 6-phosphate <=> ADP + D-Fructose 1,6-bisphosphate (R00756, EC 2.7.1.11). Catalysed by 6-phosphofructokinase 2: O3I_018015; ATP-dependent phosphofructokinase / diphosphate-dependent phosphofructokinase: O3I_031965.
Step 4: D-Fructose 1,6-bisphosphate <=> D-Glyceraldehyde 3-phosphate. D-Fructose 1,6-bisphosphate <=> Glycerone phosphate + D-Glyceraldehyde 3-phosphate (R01068, EC 4.1.2.13). Catalysed by fructose-bisphosphate aldolase, class II: O3I_039385, O3I_040160.

Further reactions
  N-Acetyl-L-citrulline => L-Citrulline. N-Acetyl-L-citrulline + H2O <=> Acetate + L-Citrulline (R09107, EC 3.5.1.16). Catalysed by acetylornithine deacetylase: O3I_039215.
  L-Threonine => 2-Oxobutanoate. L-Threonine <=> 2-Oxobutanoate + Ammonia (R00996, EC 4.3.1.19). Catalysed by threonine dehydratase: O3I_008555, O3I_011990, O3I_013590, O3I_033900.
  L-Methionine => S-Adenosyl-L-methionine. Orthophosphate + Diphosphate + S-Adenosyl-L-methionine <=> ATP + L-Methionine + H2O (R00177, EC 2.5.1.6). Catalysed by S-adenosylmethionine synthetase: O3I_028210.
  Chorismate => Anthranilate. Chorismate + Ammonia <=> Anthranilate + Pyruvate + H2O (R00985, EC 4.1.3.27). Catalysed by anthranilate synthase component I: O3I_012400, O3I_036775.
  Chorismate => Anthranilate. Chorismate + L-Glutamine <=> Anthranilate + Pyruvate + L-Glutamate (R00986, EC 4.1.3.27). Catalysed by anthranilate synthase component I: O3I_012400, O3I_036775.
  Anthranilate => N-(5-Phospho-D-ribosyl)anthranilate. N-(5-Phospho-D-ribosyl)anthranilate + Diphosphate <=> Anthranilate + 5-Phospho-alpha-D-ribose 1-diphosphate (R01073, EC 2.4.2.18). Catalysed by anthranilate phosphoribosyltransferase: trpD (O3I_011485).
  1-(2-Carboxyphenylamino)-1-deoxy-D-ribulose 5-phosphate => Indoleglycerol phosphate. 1-(2-Carboxyphenylamino)-1-deoxy-D-ribulose 5-phosphate <=> Indoleglycerol phosphate + CO2 + H2O (R03508, EC 4.1.1.48). Catalysed by indole-3-glycerol phosphate synthase: trpC (O3I_012410).
  Indoleglycerol phosphate => L-Tryptophan. L-Serine + Indoleglycerol phosphate <=> L-Tryptophan + D-Glyceraldehyde 3-phosphate + H2O (R02722, EC 4.2.1.20). Catalysed by tryptophan synthase alpha chain: trpA (O3I_012420); tryptophan synthase beta chain: O3I_012415.
  O-Phospho-L-homoserine => L-Threonine. O-Phospho-L-homoserine + H2O <=> L-Threonine + Orthophosphate (R01466, EC 4.2.3.1). Catalysed by threonine synthase: O3I_006195, O3I_015660, O3I_021565.
  L-Arogenate => L-Phenylalanine. L-Arogenate <=> L-Phenylalanine + H2O + CO2 (R00691, EC 4.2.1.51, 4.2.1.91). Catalysed by cyclohexadienyl dehydratase: O3I_027885; prephenate dehydratase: O3I_000465.
  O-Acetyl-L-serine + Hydrogen sulfide => L-Cysteine. O-Acetyl-L-serine + Hydrogen sulfide <=> L-Cysteine + Acetate (R00897, EC 2.5.1.47). Catalysed by cysteine synthase: O3I_012285.
  L-Serine + L-Homocysteine => L-Cystathionine. L-Serine + L-Homocysteine <=> L-Cystathionine + H2O (R01290, EC 4.2.1.22). Catalysed by cystathionine beta-synthase: O3I_012920, O3I_036500, O3I_036905.
  D-Ribose 5-phosphate => 5-Phospho-alpha-D-ribose 1-diphosphate. ATP + D-Ribose 5-phosphate <=> AMP + 5-Phospho-alpha-D-ribose 1-diphosphate (R01049, EC 2.7.6.1). Catalysed by ribose-phosphate pyrophosphokinase: O3I_036970.
  L-Aspartate 4-semialdehyde => L-2,4-Diaminobutanoate. L-Glutamate + L-Aspartate 4-semialdehyde <=> 2-Oxoglutarate + L-2,4-Diaminobutanoate (R06977, EC 2.6.1.76). Catalysed by diaminobutyrate-2-oxoglutarate transaminase: O3I_025735.
  Pyruvate => Oxaloacetate. ATP + Pyruvate + HCO3- <=> ADP + Orthophosphate + Oxaloacetate (R00344, EC 6.4.1.1). Catalysed by pyruvate carboxylase: O3I_031555.
  3-Methyl-2-oxobutanoic acid => alpha-Isopropylmalate. alpha-Isopropylmalate + CoA <=> Acetyl-CoA + 3-Methyl-2-oxobutanoic acid + H2O (R01213, EC 2.3.3.13). Catalysed by 2-isopropylmalate synthase: O3I_001540, O3I_010775, O3I_017385.
  alpha-Isopropylmalate => (2R,3S)-3-Isopropylmalate. (2R,3S)-3-Isopropylmalate <=> alpha-Isopropylmalate (R10170, EC 4.2.1.33). Catalysed by 3-isopropylmalate/(R)-2-methylmalate dehydratase large subunit: O3I_010770, O3I_031705; 3-isopropylmalate/(R)-2-methylmalate dehydratase small subunit: leuD.
  (2R,3S)-3-Isopropylmalate => 4-Methyl-2-oxopentanoate. (2R,3S)-3-Isopropylmalate + NAD+ <=> 4-Methyl-2-oxopentanoate + CO2 + NADH + H+ (R10052, EC 1.1.1.85). Catalysed by 3-isopropylmalate dehydrogenase: O3I_010760, O3I_012795, O3I_031750.
  L-Aspartate <=> Oxaloacetate. L-Aspartate + 2-Oxoglutarate <=> Oxaloacetate + L-Glutamate (R00355, EC 2.6.1.1). Catalysed by aspartate aminotransferase: O3I_023645, O3I_034065.
  L-Aspartate => L-Asparagine. ATP + L-Aspartate + L-Glutamine + H2O <=> AMP + Diphosphate + L-Asparagine + L-Glutamate (R00578, EC 6.3.5.4). Catalysed by asparagine synthase (glutamine-hydrolysing): O3I_011385, O3I_019325, O3I_021250, O3I_037895.
  L-Glutamate => L-Glutamine. ATP + L-Glutamate + Ammonia <=> ADP + Orthophosphate + L-Glutamine (R00253, EC 6.3.1.2). Catalysed by glutamine synthetase: O3I_009235, O3I_011140, O3I_011220, O3I_019320, O3I_032590.
  L-Glutamine => L-Glutamate. 2 L-Glutamate + NADP+ <=> L-Glutamine + 2-Oxoglutarate + NADPH + H+ (R00114, EC 1.4.1.13). Catalysed by glutamate synthase (NADPH) large chain: O3I_000265; glutamate synthase (NADPH) small chain: gltD (O3I_000270).
  Glycine <=> L-Serine. 5,10-Methylenetetrahydrofolate + Glycine + H2O <=> Tetrahydrofolate + L-Serine (R00945, EC 2.1.2.1). Catalysed by glycine hydroxymethyltransferase: O3I_018435, glyA (O3I_036320).
  L-Serine => Pyruvate. L-Serine <=> Pyruvate + Ammonia (R00220, EC 4.3.1.17, 4.3.1.19). Catalysed by L-serine dehydratase: O3I_018440; threonine dehydratase: O3I_008555, O3I_011990, O3I_013590, O3I_033900.
  2-Oxoglutarate <=> L-Glutamate. L-Alanine + 2-Oxoglutarate <=> Pyruvate + L-Glutamate (R00258, EC 2.6.1.2). Catalysed by alanine-synthesizing transaminase: O3I_020395, O3I_040410.
  (S)-1-Pyrroline-5-carboxylate => L-Proline. L-Proline + NAD+ <=> (S)-1-Pyrroline-5-carboxylate + NADH + H+ (R01248, EC 1.5.1.2). Catalysed by pyrroline-5-carboxylate reductase: O3I_038885.
  O-Phospho-L-serine => L-Cysteine. O-Phospho-L-serine + Hydrogen sulfide <=> L-Cysteine + Orthophosphate (R07274, EC 2.5.1.47). Catalysed by cysteine synthase: O3I_012285.
  L-Phenylalanine => L-Tyrosine. Tetrahydrobiopterin + L-Phenylalanine + Oxygen <=> Dihydrobiopterin + L-Tyrosine + H2O (R01795, EC 1.14.16.1). Catalysed by phenylalanine-4-hydroxylase: phhA (O3I_005335).
  O-Acetyl-L-serine => S-Sulfo-L-cysteine. O-Acetyl-L-serine + Thiosulfate <=> S-Sulfo-L-cysteine + Acetate (R03132, EC 2.5.1.144). Catalysed by S-sulfo-L-cysteine synthase (O-acetyl-L-serine-dependent): O3I_019890.
  L-Histidinol => L-Histidine. L-Histidinol + 2 NAD+ + H2O <=> L-Histidine + 2 NADH + 2 H+ (R01158, EC 1.1.1.23). Catalysed by histidinol dehydrogenase: hisD.
  L-Leucine <=> 4-Methyl-2-oxopentanoate. L-Leucine + 2-Oxoglutarate <=> 4-Methyl-2-oxopentanoate + L-Glutamate (R01090, EC 2.6.1.42). Catalysed by branched-chain amino acid aminotransferase: O3I_011340.

Modules complete in this genome
  Valine/isoleucine biosynthesis, pyruvate => valine / 2-oxobutanoate => isoleucine (M00019)
  Serine biosynthesis, glycerate-3P => serine (M00020)
  Histidine biosynthesis, PRPP => histidine (M00026)
  Ornithine biosynthesis, glutamate => ornithine (M00028)
  Ectoine biosynthesis, aspartate => ectoine (M00033)
  Citrate cycle, first carbon oxidation, oxaloacetate => 2-oxoglutarate (M00010)
  Glycolysis, core module involving three-carbon compounds (M00002)
  PRPP biosynthesis, ribose-5P => PRPP (M00005)
  Pentose phosphate pathway, non-oxidative phase, fructose-6P => ribose-5P (M00007)
  Proline biosynthesis, glutamate => proline (M00015)
  Lysine biosynthesis, succinyl-DAP pathway, aspartate => lysine (M00016)
  Methionine biosynthesis, aspartate => homoserine => methionine (M00017)
  Threonine biosynthesis, aspartate => homoserine => threonine (M00018)
  Isoleucine biosynthesis, threonine => 2-oxobutanoate => isoleucine (M00570)
  Leucine biosynthesis, 2-oxoisovalerate => 2-oxoisocaproate (M00432)
  Arginine biosynthesis, ornithine => arginine (M00844)
